One subsystem of The Consensus Genome-Scale Metabolic Model of Yeast (ModelSEED/ModelSEEDDatabase), a genome-scale metabolic model of an organism or community that the file does not name: 31 reactions and 19 genes.

- D-erythrose 4-phosphate + H2O + phosphoenolpyruvate → 7-phospho-2-dehydro-3-deoxy-D-arabino-heptonic acid + phosphate in the mitochondrion. 2-deoxy-D-arabino-heptulosonate 7-phosphate synthetase (EC 2.5.1.54), encoded by COBRAProtein162 [ARO3] or COBRAProtein86 [ARO4].
- D-erythrose 4-phosphate + H2O + phosphoenolpyruvate → 7-phospho-2-dehydro-3-deoxy-D-arabino-heptonic acid + phosphate in the cytoplasm. 3-deoxy-D-arabino-heptulosonate 7-phosphate synthetase (EC 2.5.1.54), encoded by COBRAProtein86 [ARO4] or COBRAProtein162 [ARO3]. PMID 2880280.
- 7-phospho-2-dehydro-3-deoxy-D-arabino-heptonic acid → 3-dehydroquinate + phosphate in the cytoplasm. 3-dehydroquinate synthase (EC 1.1.1.25, 2.5.1.19, 2.7.1.71, 4.2.1.10, 4.2.3.4), encoded by COBRAProtein173 [ARO1]. PMID 6355828.
- 3-dehydroquinate → 3-dehydroshikimate + H2O in the cytoplasm. 3-dehydroquinate dehydratase (EC 1.1.1.25, 2.5.1.19, 2.7.1.71, 4.2.1.10, 4.2.3.4), encoded by COBRAProtein173 [ARO1].
- 3-dehydroshikimate + H+ + NADPH → NADP(+) + shikimate in the cytoplasm. shikimate dehydrogenase (EC 1.1.1.25, 2.5.1.19, 2.7.1.71, 4.2.1.10, 4.2.3.4), encoded by COBRAProtein173 [ARO1]. PMID 6355828.
- NADP(+) + prephenate → 3-(4-hydroxyphenyl)pyruvate + CO2 + NADPH in the cytoplasm. prephenate dehydrogenase (NADP) (EC 1.3.1.13), encoded by COBRAProtein71 [TYR1]. PMID 2697638.
- 3-(4-hydroxyphenyl)pyruvate + L-glutamate ⇌ 2-oxoglutarate + L-tyrosine in the cytoplasm. tyrosine transaminase (EC 2.6.1.39, 2.6.1.57), encoded by COBRAProtein326 [ARO8]. PMID 9491082, 9491083.
- 2-oxoadipic acid + L-glutamate ⇌ 2-oxoglutarate + L-2-aminoadipate in the cytoplasm. 2-aminoadipate transaminase (EC 2.6.1.39, 2.6.1.57, 2.6.1.7), encoded by COBRAProtein281 [YER152C] or COBRAProtein326 [ARO8] or COBRAProtein464 [BNA3]. PMID 10714900, 19342587.
- 2-oxoglutarate + L-aspartate ⇌ L-glutamate + oxaloacetate in the cytoplasm. aspartate transaminase (EC 2.6.1.1), encoded by COBRAProtein586 [AAT2]. PMID 1859361.
- 3-(imidazol-4-yl)-2-oxopropyl dihydrogen phosphate + L-glutamate → 2-oxoglutarate + L-histidinol phosphate in the cytoplasm. histidinol-phosphate transaminase (EC 2.6.1.9), encoded by COBRAProtein444 [HIS5].
- 2-oxoglutarate + erythro-4-hydroxy-L-glutamic acid → 4-hydroxy-2-oxoglutarate + L-glutamate in the cytoplasm. L-erythro-4-hydroxyglutamate:2-oxoglutarate aminotransferase (EC 2.6.1.1), encoded by COBRAProtein586 [AAT2].
- 2-oxoglutarate + L-phenylalanine ⇌ keto-phenylpyruvate + L-glutamate in the cytoplasm. phenylalanine transaminase (EC 2.6.1.39, 2.6.1.57), encoded by COBRAProtein326 [ARO8]. PMID 9491082, 9491083.
- L-phenylalanine + pyruvate ⇌ keto-phenylpyruvate + L-alanine in the cytoplasm. phenylalanine transaminase (EC 2.6.1.57, 2.6.1.7), encoded by COBRAProtein420 [ARO9]. PMID 9491082, 9491083.
- keto-phenylpyruvate + L-tryptophan → indole-3-pyruvate + L-phenylalanine in the cytoplasm. tryptophan transaminase (EC 2.6.1.57, 2.6.1.7), encoded by COBRAProtein420 [ARO9]. PMID 9491082, 9491083.
- 3-(4-hydroxyphenyl)pyruvate + L-alanine ⇌ L-tyrosine + pyruvate in the cytoplasm. tyrosine transaminase (EC 2.6.1.57, 2.6.1.7), encoded by COBRAProtein420 [ARO9]. PMID 9491082, 9491083.
- 2-oxoglutarate + L-tryptophan → indole-3-pyruvate + L-glutamate in the cytoplasm. tryptophan transaminase (EC 2.6.1.39, 2.6.1.57), encoded by COBRAProtein326 [ARO8]. PMID 9491082, 9491083.
- ATP + shikimate → 3-phosphoshikimic acid + ADP + H+ in the cytoplasm. shikimate kinase (EC 1.1.1.25, 2.5.1.19, 2.7.1.71, 4.2.1.10, 4.2.3.4), encoded by COBRAProtein173 [ARO1]. PMID 6355828.
- 3-phosphoshikimic acid + phosphoenolpyruvate → 5-O-(1-carboxyvinyl)-3-phosphoshikimic acid + phosphate in the cytoplasm. 3-phosphoshikimate 1-carboxyvinyltransferase (EC 1.1.1.25, 2.5.1.19, 2.7.1.71, 4.2.1.10, 4.2.3.4), encoded by COBRAProtein173 [ARO1]. PMID 6355828.
- 5-O-(1-carboxyvinyl)-3-phosphoshikimic acid → chorismate + phosphate in the cytoplasm. chorismate synthase (EC 4.2.3.5), encoded by COBRAProtein320 [ARO2]. PMID 8971708.
- chorismate + L-glutamine → anthranilate + H+ + L-glutamate + pyruvate in the cytoplasm. anthranilate synthase (EC 4.1.3.27), encoded by COBRAProtein277 [TRP2] and COBRAProtein553 [TRP3]. PMID 8001582.
- anthranilate + PRPP → diphosphate + N-(5-phospho-beta-D-ribosyl)anthranilate in the cytoplasm. anthranilate phosphoribosyltransferase (EC 2.4.2.18), encoded by COBRAProtein208 [TRP4].
- N-(5-phospho-beta-D-ribosyl)anthranilate → 1-(2-carboxyphenylamino)-1-deoxy-D-ribulose 5-phosphate in the cytoplasm. phosphoribosylanthranilate isomerase (EC 5.3.1.24), encoded by COBRAProtein158 [TRP1]. PMID 348687.
- 1-(2-carboxyphenylamino)-1-deoxy-D-ribulose 5-phosphate + H+ → 1-C-(indol-3-yl)glycerol 3-phosphate + CO2 + H2O in the cytoplasm. indole-3-glycerol-phosphate synthase (EC 4.1.1.48, 4.1.3.27), encoded by COBRAProtein553 [TRP3]. PMID 6323449.
- 1-C-(indol-3-yl)glycerol 3-phosphate + L-serine → glyceraldehyde 3-phosphate + H2O + L-tryptophan in the cytoplasm. tryptophan synthase (indoleglycerol phosphate) (EC 4.2.1.20), encoded by COBRAProtein307 [TRP5]. PMID 6342605.
- chorismate → prephenate in the cytoplasm. chorismate mutase (EC 5.4.99.5), encoded by COBRAProtein891 [ARO7]. PMID 3027508.
- H+ + prephenate → CO2 + H2O + keto-phenylpyruvate in the cytoplasm. prephenate dehydratase (EC 4.2.1.51), encoded by COBRAProtein745 [PHA2]. PMID 7502583.
- L-glutamate + oxaloacetate → 2-oxoglutarate + L-aspartate in the mitochondrion. aspartate transaminase (EC 2.6.1.1), encoded by COBRAProtein536 [AAT1]. PMID 1482685.
- 2-oxoglutarate + erythro-4-hydroxy-L-glutamic acid → 4-hydroxy-2-oxoglutarate + L-glutamate in the mitochondrion. L-erythro-4-hydroxyglutamate:2-oxoglutarate aminotransferase (EC 2.6.1.1), encoded by COBRAProtein536 [AAT1].
- 2-oxoglutarate + L-aspartate ⇌ L-glutamate + oxaloacetate in the peroxisome. aspartate transaminase (EC 2.6.1.1), encoded by COBRAProtein586 [AAT2]. PMID 9288922.
- 3-(4-hydroxyphenyl)pyruvate + L-glutamate → 2-oxoglutarate + L-tyrosine in the peroxisome. tyrosine transaminase (EC 2.6.1.1), encoded by COBRAProtein586 [AAT2].
- 2-oxoglutarate + erythro-4-hydroxy-L-glutamic acid → 4-hydroxy-2-oxoglutarate + L-glutamate in the peroxisome. L-erythro-4-hydroxyglutamate:2-oxoglutarate aminotransferase (EC 2.6.1.1), encoded by COBRAProtein586 [AAT2].

Subsystem: Phenylalanine, tyrosine and tryptophan biosynthesis